# Sulfur cycle - Winmispira thermophila DSM 6578
KEGG pathway stq01320
Organism: Winmispira thermophila DSM 6578 (Prokaryotes > Bacteria > Spirochaetota > Winmispira)
The steps and any description are KEGG's general ones. This genome's genes are matched to them by orthology.
Class: Pathway map

## Assimilatory sulfate reduction, sulfate => H2S (module M00176, complete in this genome)
1) Sulfate => Adenylyl sulfate. ATP + Sulfate <=> Diphosphate + Adenylyl sulfate (R00529, EC 2.7.7.4). Catalysed by bifunctional enzyme CysN/CysC: Spith_1677; sulfate adenylyltransferase subunit 2: Spith_1678.
2) Adenylyl sulfate => 3'-Phosphoadenylyl sulfate. ATP + Adenylyl sulfate <=> ADP + 3'-Phosphoadenylyl sulfate (R00509, EC 2.7.1.25). Catalysed by bifunctional enzyme CysN/CysC: Spith_1677.
3) 3'-Phosphoadenylyl sulfate => Sulfite. Thioredoxin + 3'-Phosphoadenylyl sulfate <=> Thioredoxin disulfide + Sulfite + Adenosine 3',5'-bisphosphate (R02021, EC 1.8.4.8). Catalysed by phosphoadenosine phosphosulfate reductase: Spith_1679.
4) Sulfite => Hydrogen sulfide. Hydrogen sulfide + 6 Oxidized ferredoxin + 3 H2O <=> Sulfite + 6 Reduced ferredoxin + 6 H+ (R00859, EC 1.8.7.1). Catalysed by sulfite reductase (ferredoxin): Spith_1681.

## Further reactions
  Hydrogen sulfide => L-Cysteine. O-Acetyl-L-serine + Hydrogen sulfide <=> L-Cysteine + Acetate (R00897, EC 2.5.1.47). Catalysed by cysteine synthase: Spith_0866, Spith_0886.

## Modules complete in this genome
  Cysteine biosynthesis, serine => cysteine (M00021)
  Assimilatory sulfate reduction, sulfate => H2S (M00176)
